Biosynthesis of vancomycin group antibiotics in Streptococcus suis S735
Subsystem of Path2Models BMID000000142805, a genome-scale metabolic model of Streptococcus suis S735. It holds 1 reaction and 1 gene.
The model assigns no subsystems; reactions are grouped by the KEGG pathway of their KEGG reaction, so a group may be only a fragment of its pathway. Arrows are two-way because the pipeline did not curate directions.

1. dTDPglucose 4,6-hydro-lyase (MNXR5009_i), EC 4.2.1.46
   H2O + dTDP-4-dehydro-6-deoxy-alpha-D-glucose ⇌ dTDP-alpha-D-glucose  (intracellular)
   Genes: YYK_05385